Methylglyoxal Metabolism in Bacteroides luti DSM 26991
Subsystem of EMBL GEMs Bacteroides luti DSM 26991, a genome-scale metabolic model of Bacteroides luti DSM 26991. It holds 5 reactions and 7 genes.
The model file names no subsystems; reactions are grouped by the subsystem or pathway that their identifiers have in BiGG, VMH, KEGG or MetaCyc, so a group may be only a fragment of its pathway.

- H+ + D-Lactaldehyde + Nicotinamide adenine dinucleotide - reduced <=> (R)-Propane-1,2-diol + Nicotinamide adenine dinucleotide in the cytosol. Lacaldehyde reductase (R-propane-1,2-diol forming) (EC 1.1.1.77), encoded by WP_073398825.1.
- Dihydroxyacetone phosphate => Methylglyoxal + Phosphate in the cytosol. Methylglyoxal synthase (EC 4.2.3.3), encoded by WP_073398653.1 or WP_073403350.1 (can also be spontaneous).
- H+ + Methylglyoxal + Nicotinamide adenine dinucleotide phosphate - reduced => Acetol + Nicotinamide adenine dinucleotide phosphate in the cytosol. Aldose reductase (methylglyoxal) (EC 1.1.1.-), encoded by WP_073402236.1.
- Reduced glutathione + Methylglyoxal => (R)-S-Lactoylglutathione in the cytosol. Lactoylglutathione lyase (EC 4.4.1.5), encoded by WP_073399699.1.
- H2O + (R)-S-Lactoylglutathione => Reduced glutathione + H+ + D-Lactate in the cytosol. Hydroxyacylglutathione hydrolase (EC 3.1.2.6), encoded by WP_073398694.1 or WP_073399360.1.

Genes: WP_073402236.1, WP_073398694.1, WP_073399360.1, WP_073398825.1, WP_073399699.1, WP_073398653.1, WP_073403350.1